# Thiamine Pyrophosphate Biosynthesis (SMP0469129)

Organism: Alistipes shahii WAL 8301
Category: Metabolite Pathway / Metabolic
Propagated by homology from SMP0002042

## Summary
The biosynthesis of thiamin begins with a PRPP being degraded by reacting with a water molecule and an L-glutamine through a amidophosphoribosyl transferase resulting in the release of an L-glutamate, a diphosphate and a 5-phospho-beta-d-ribosylamine(PRA). The latter compound, PRA, is further degrade through a phosphoribosylamine glycine ligase by reacting with a glycine and an ATP. This reaction results in the release of a hydrogen ion, an ADP, a phosphate and a N1-(5-phospho-beta-d-ribosyl)glycinamide(GAR). GAR can be metabolized by two different phosphoribosylglycinamide formyltransferase. GAR reacts with a N10-formyl tetrahydrofolate, in this case 10-formyl-tetrahydrofolate mono-L-glutamate, through a phosphoribosylglycinamide formyltransferase 1 resulting in the release of a hydroge ion, a tetrahydrofolate and a N2-formyl-N1-(5-phospho-Beta-D-ribosyl)glycinamide(FGAR). On the other hand, GAR can react with a formate and an ATP molecule through a phosphoribosylglycinamide formyltransferase 2 resulting in a release of a ADP, a phosphate, a hydrogen ion and a FGAR. The FGAR compound gets degraded by interacting with a water molecule, an L-glutamine and an ATP molecule thorugh a phosphoribosylformylglycinamide synthase resulting in the release of a L-glutamate, a phosphate, an ADP molecule, a hydrogen ion and a 2-(formamido)-N1-(5-phopho-Beta-D-ribosyl)acetamidine (FGAM). This compound is further degraded by reacting with an ATP molecule through a phosphoribosylformylglycinamide cyclo-ligase resulting in the release of a phosphate, an ADP, a hydrogen ion and a 5-amino-1-(5-phospho-beta-d-ribosyl)imidazole (AIR). The AIR molecule is degraded by reacting with a S-adenosyl-L-methionine through a HMP-P synthase resulting in the release of 3 hydrogen ions, a carbon monoxide, a formate molecule, L-methionine, 5'-deoxyadenosine and 4- amino-2-methyl-5-phophomethylpyrimidine (HMP-P). This resulting compound is phosphorylated thorugh a ATP driven phosphohydroxymethylpyrimidine kinase resulting in the release of an ADP and 4-amino-2-methyl-5-diphosphomethylpyrimidine (HMP-PP). The resulting compound interacts with a thiazole tautomer and 2 hydrogen ion through a Thiamine phosphate synthase resulting in the release of a pyrophosphate, a carbon dioxide molecule and Thiamin phosphate. This compound is phosphorylated through an ATP driven thiamin monophosphate kinase resulting in a release of an ADP and a thiamin diphosphate.